xanthophyllcycle in an organism or community that the file does not name
Subsystem of PlantCoreMetabolism v2.0.0 (cropsinsilico/tissue-specific-FBA-models), a genome-scale metabolic model of an organism or community that the file does not name. It holds 4 reactions.

- CPD1F-130 + 2 Reduced_ferredoxins + OXYGEN-MOLECULE + 2 H+ => H2O + 2 Oxidized_ferredoxins + CPD1F-131 in the plastid. RXN-7978:NIL (EC 1.14.13.90), no gene assigned.
- CPD1F-131 + 2 Reduced_ferredoxins + OXYGEN-MOLECULE + 2 H+ => CPD1F-133 + H2O + 2 Oxidized_ferredoxins in the plastid. RXN-7979:NIL (EC 1.14.13.90), no gene assigned.
- CPD1F-133 + L-Ascorbate => CPD1F-131 + H2O + L-DEHYDRO-ASCORBATE in the plastid. RXN-7984:NIL (EC 1.10.99.3), no gene assigned.
- CPD1F-131 + L-Ascorbate => CPD1F-130 + H2O + L-DEHYDRO-ASCORBATE in the plastid. RXN-7985:NIL (EC 1.10.99.3), no gene assigned.